One subsystem of Streptococcus_criceti_MAG_02_testmultiplegenomes (TheMEMOLab/SalmonMicrobialGenomeAtlas_SMGA), a genome-scale metabolic model of Streptococcus criceti: 49 reactions and 30 genes.
The model file names no subsystems; reactions are grouped by the subsystem or pathway that their identifiers have in BiGG, VMH, KEGG or MetaCyc, so a group may be only a fragment of its pathway.

1. ATP AMP phosphotransferase, EC 2.7.4.3
   ATP + H+ + AMP → 2 ADP  (cytosol)
   Genes: unknown gene

2. ATP carbamate phosphotransferase, EC 2.7.2.2
   ATP + CO2 + Ammonium ⇌ 2 H+ + ADP + Carbamoyl phosphate  (cytosol)
   Genes: Streptococcus_criceti_MAG_02__testmultiplegenomes.RAST.CDS.2709

3. Adenosine 5 monophosphate phosphohydrolase, EC 3.1.3.5
   H2O + AMP → Phosphate + Adenosine  (cytosol)
   Genes: Streptococcus_criceti_MAG_02__testmultiplegenomes.RAST.CDS.219

4. Adenosine aminohydrolase, EC 3.5.4.4
   H2O + H+ + Adenosine → Ammonium + Inosine  (cytosol)
   Genes: Streptococcus_criceti_MAG_02__testmultiplegenomes.RAST.CDS.396

5. inosine phosphate alpha D ribosyltransferase, EC 2.4.2.1, 2.4.2.15
   Phosphate + Inosine ⇌ Hypoxanthine + Alpha-D-Ribose 1-phosphate  (cytosol)
   Genes: Streptococcus_criceti_MAG_02__testmultiplegenomes.RAST.CDS.2315 or Streptococcus_criceti_MAG_02__testmultiplegenomes.RAST.CDS.2160

6. IMP diphosphate phospho D ribosyltransferase, EC 2.4.2.8
   5-Phospho-alpha-D-ribose 1-diphosphate + Hypoxanthine → H+ + Diphosphate + IMP  (cytosol)
   Genes: Streptococcus_criceti_MAG_02__testmultiplegenomes.RAST.CDS.3105

7. Inosine 5 monophosphate phosphohydrolase, EC 3.1.3.5, 3.1.3.99
   H2O + IMP → Phosphate + Inosine  (cytosol)
   Genes: Streptococcus_criceti_MAG_02__testmultiplegenomes.RAST.CDS.219

8. IMP 1 2 hydrolase decyclizing, EC 2.1.2.3, 3.5.4.10
   H2O + IMP ⇌ 5-Formamido-1-(5-phospho-D-ribosyl)imidazole-4-carboxamide  (cytosol)
   Genes: Streptococcus_criceti_MAG_02__testmultiplegenomes.RAST.CDS.3598

9. 10 Formyltetrahydrofolate 5 phosphoribosyl 5 amino 4 imidazolecarboxamide formyltransferase, EC 2.1.2.3
   10-Formyltetrahydrofolate + 5-Amino-1-(5-Phospho-D-ribosyl)imidazole-4-carboxamide ⇌ 5,6,7,8-Tetrahydrofolate + 5-Formamido-1-(5-phospho-D-ribosyl)imidazole-4-carboxamide  (cytosol)
   Genes: Streptococcus_criceti_MAG_02__testmultiplegenomes.RAST.CDS.3598

10. 10 Formyltetrahydrofolate 5 phosphoribosylglycinamide formyltransferase, EC 2.1.2.2
   10-Formyltetrahydrofolate + N1-(5-Phospho-D-ribosyl)glycinamide ⇌ H+ + 5,6,7,8-Tetrahydrofolate + N2-Formyl-N1-(5-phospho-D-ribosyl)glycinamide  (cytosol)
   Genes: Streptococcus_criceti_MAG_02__testmultiplegenomes.RAST.CDS.3600

11. 5 Phosphoribosylformylglycinamide L glutamine amido ligase ADP forming, EC 6.3.5.3
   ATP + H2O + L-Glutamine + N2-Formyl-N1-(5-phospho-D-ribosyl)glycinamide → H+ + ADP + Phosphate + L-Glutamate + 2-(Formamido)-N1-(5-phospho-D-ribosyl)acetamidine  (cytosol)
   Genes: Streptococcus_criceti_MAG_02__testmultiplegenomes.RAST.CDS.3241 and Streptococcus_criceti_MAG_02__testmultiplegenomes.RAST.CDS.3241

12. 2 Formamido N1 5 phosphoribosylacetamidine cyclo ligase ADP forming, EC 6.3.3.1
   ATP + 2-(Formamido)-N1-(5-phospho-D-ribosyl)acetamidine → H+ + ADP + Phosphate + 5-amino-1-(5-phospho-D-ribosyl)imidazole  (cytosol)
   Genes: Streptococcus_criceti_MAG_02__testmultiplegenomes.RAST.CDS.3601

13. IMP NAD plus oxidoreductase, EC 1.1.1.205
   H2O + NAD+ + IMP ⇌ H+ + NADH + Xanthosine 5'-phosphate  (cytosol)
   Genes: Streptococcus_criceti_MAG_02__testmultiplegenomes.RAST.CDS.3586

14. Xanthosine 5 phosphate L glutamine amido ligase AMP forming, EC 6.3.5.2
   ATP + H2O + L-Glutamine + Xanthosine 5'-phosphate → 3 H+ + Diphosphate + L-Glutamate + AMP + GMP  (cytosol)
   Genes: (Streptococcus_criceti_MAG_02__testmultiplegenomes.RAST.CDS.2070 or Streptococcus_criceti_MAG_02__testmultiplegenomes.RAST.CDS.1828) or (Streptococcus_criceti_MAG_02__testmultiplegenomes.RAST.CDS.1828 or Streptococcus_criceti_MAG_02__testmultiplegenomes.RAST.CDS.2070)

15. ATP GMP phosphotransferase, EC 2.7.4.8
   ATP + H+ + GMP ⇌ ADP + GDP  (cytosol)
   Genes: Streptococcus_criceti_MAG_02__testmultiplegenomes.RAST.CDS.928

16. Guanosine 5 monophosphate phosphohydrolase, EC 3.1.3.5
   H2O + GMP → Phosphate + Guanosine  (cytosol)
   Genes: Streptococcus_criceti_MAG_02__testmultiplegenomes.RAST.CDS.219

17. guanosine phosphate alpha D ribosyltransferase, EC 2.4.2.1, 2.4.2.15
   Phosphate + Guanosine ⇌ Guanine + Alpha-D-Ribose 1-phosphate  (cytosol)
   Genes: Streptococcus_criceti_MAG_02__testmultiplegenomes.RAST.CDS.2315 or Streptococcus_criceti_MAG_02__testmultiplegenomes.RAST.CDS.2160

18. GMP diphosphate 5 phospho alpha D ribosyltransferase, EC 2.4.2.22, 2.4.2.7, 2.4.2.8
   5-Phospho-alpha-D-ribose 1-diphosphate + Guanine → H+ + Diphosphate + GMP  (cytosol)
   Genes: Streptococcus_criceti_MAG_02__testmultiplegenomes.RAST.CDS.3105

19. Deoxyguanosine orthophosphate ribosyltransferase, EC 2.4.2.1, 2.4.2.4
   Phosphate + Deoxyguanosine ⇌ Guanine + 2-Deoxy-D-ribose 1-phosphate  (cytosol)
   Genes: Streptococcus_criceti_MAG_02__testmultiplegenomes.RAST.CDS.2315 or Streptococcus_criceti_MAG_02__testmultiplegenomes.RAST.CDS.2160

20. Deoxyadenosine orthophosphate ribosyltransferase, EC 2.4.2.1
   Phosphate + Deoxyadenosine ⇌ Adenine + 2-Deoxy-D-ribose 1-phosphate  (cytosol)
   Genes: Streptococcus_criceti_MAG_02__testmultiplegenomes.RAST.CDS.2160 or Streptococcus_criceti_MAG_02__testmultiplegenomes.RAST.CDS.2315

21. Deoxyinosine orthophosphate ribosyltransferase, EC 2.4.2.1, 2.4.2.4
   Phosphate + Deoxyinosine ⇌ Hypoxanthine + 2-Deoxy-D-ribose 1-phosphate  (cytosol)
   Genes: Streptococcus_criceti_MAG_02__testmultiplegenomes.RAST.CDS.2160 or Streptococcus_criceti_MAG_02__testmultiplegenomes.RAST.CDS.2315

22. AMP diphosphate phospho D ribosyltransferase, EC 2.4.2.7, 2.4.2.8
   5-Phospho-alpha-D-ribose 1-diphosphate + Adenine → H+ + Diphosphate + AMP  (cytosol)
   Genes: Streptococcus_criceti_MAG_02__testmultiplegenomes.RAST.CDS.377

23. Adenosine phosphate alpha D ribosyltransferase, EC 2.4.2.1
   Phosphate + Adenosine ⇌ Adenine + Alpha-D-Ribose 1-phosphate  (cytosol)
   Genes: Streptococcus_criceti_MAG_02__testmultiplegenomes.RAST.CDS.2315 or Streptococcus_criceti_MAG_02__testmultiplegenomes.RAST.CDS.2160

24. Xanthosine orthophosphate ribosyltransferase, EC 2.4.2.-, 2.4.2.1
   Phosphate + Xanthosine ⇌ Alpha-D-Ribose 1-phosphate + Xanthine  (cytosol)
   Genes: Streptococcus_criceti_MAG_02__testmultiplegenomes.RAST.CDS.2315 or Streptococcus_criceti_MAG_02__testmultiplegenomes.RAST.CDS.2160

25. XMP pyrophosphate phosphoribosyltransferase, EC 2.4.2.22, 2.4.2.8
   5-Phospho-alpha-D-ribose 1-diphosphate + Xanthine → H+ + Diphosphate + Xanthosine 5'-phosphate  (cytosol)
   Genes: Streptococcus_criceti_MAG_02__testmultiplegenomes.RAST.CDS.1159

26. Xanthosine 5 phosphate phosphohydrolase, EC 3.1.3.5
   H2O + Xanthosine 5'-phosphate → Phosphate + Xanthosine  (cytosol)
   Genes: Streptococcus_criceti_MAG_02__testmultiplegenomes.RAST.CDS.219

27. IMP L aspartate ligase GDP forming, EC 6.3.4.4
   GTP + L-Aspartate + IMP → 2 H+ + Phosphate + GDP + N6-(1,2-Dicarboxyethyl)-AMP  (cytosol)
   Genes: Streptococcus_criceti_MAG_02__testmultiplegenomes.RAST.CDS.1555

28. N6 1 2 dicarboxyethylAMP AMP lyase fumarate forming, EC 4.3.2.2
   N6-(1,2-Dicarboxyethyl)-AMP ⇌ AMP + Fumarate  (cytosol)
   Genes: Streptococcus_criceti_MAG_02__testmultiplegenomes.RAST.CDS.3158 or Streptococcus_criceti_MAG_02__testmultiplegenomes.RAST.CDS.3158

29. 1 5 Phosphoribosyl 5 amino 4 N succinocarboxamide imidazole AMP lyase, EC 4.3.2.2
   (S)-2-[5-Amino-1-(5-phospho-D-ribosyl)imidazole-4-carboxamido]succinate ⇌ H+ + Fumarate + 5-Amino-1-(5-Phospho-D-ribosyl)imidazole-4-carboxamide  (cytosol)
   Genes: Streptococcus_criceti_MAG_02__testmultiplegenomes.RAST.CDS.3158

30. 1 5 Phosphoribosyl 5 amino 4 imidazolecarboxamide pyrophosphate phosphoribosyltransferase, EC 2.4.2.7
   H+ + Diphosphate + 5-Amino-1-(5-Phospho-D-ribosyl)imidazole-4-carboxamide ⇌ 5-Phospho-alpha-D-ribose 1-diphosphate + 5a4icamide  (cytosol)
   Genes: Streptococcus_criceti_MAG_02__testmultiplegenomes.RAST.CDS.377

31. 5 phosphoribosylamine diphosphate phospho alpha D ribosyltransferase glutamate amidating, EC 2.4.2.14
   H2O + L-Glutamine + 5-Phospho-alpha-D-ribose 1-diphosphate → H+ + Diphosphate + L-Glutamate + 5-Phospho-beta-D-ribosylamine  (cytosol)
   Genes: Streptococcus_criceti_MAG_02__testmultiplegenomes.RAST.CDS.3602

32. GTP phosphohydrolase, EC 3.6.1.15, 3.6.1.5, 3.6.5.1
   H2O + GTP → H+ + Phosphate + GDP  (cytosol)
   Genes: Streptococcus_criceti_MAG_02__testmultiplegenomes.RAST.CDS.1877

33. guanosine 3 5 bisdiphosphate 3 diphosphohydrolase, EC 3.1.7.2
   H2O + Guanosine 3',5'-bis(diphosphate) → Diphosphate + GDP  (cytosol)
   Genes: Streptococcus_criceti_MAG_02__testmultiplegenomes.RAST.CDS.3009

34. ATP GTP 3 diphosphotransferase, EC 2.7.6.5
   ATP + GTP → 2 H+ + AMP + Guanosine 3'-diphosphate 5'-triphosphate  (cytosol)
   Genes: Streptococcus_criceti_MAG_02__testmultiplegenomes.RAST.CDS.3009

35. Inosine 5 triphosphate pyrophosphohydrolase, EC 3.6.1.-, 3.6.1.19, 3.6.1.8
   H2O + ITP → 2 H+ + Diphosphate + IMP  (cytosol)
   Genes: Streptococcus_criceti_MAG_02__testmultiplegenomes.RAST.CDS.1143

36. ADP ribose ribophosphohydrolase, EC 3.6.1.-, 3.6.1.13, 3.6.1.21
   H2O + ADPribose → 2 H+ + AMP + Alpha-D-Ribose 5-phosphate  (cytosol)
   Genes: Streptococcus_criceti_MAG_02__testmultiplegenomes.RAST.CDS.1189

37. 2 Deoxyguanosine 5 monophosphate phosphohydrolase, EC 3.1.3.5
   H2O + DGMP → Phosphate + Deoxyguanosine  (cytosol)
   Genes: Streptococcus_criceti_MAG_02__testmultiplegenomes.RAST.CDS.219

38. dGTP triphosphohydrolase, EC 3.1.5.1
   H2O + DGTP ⇌ Deoxyguanosine + Inorganic triphosphate  (cytosol)
   Genes: Streptococcus_criceti_MAG_02__testmultiplegenomes.RAST.CDS.222

39. 2 Deoxyadenosine 5 monophosphate phosphohydrolase, EC 3.1.3.5
   H2O + DAMP → Phosphate + Deoxyadenosine  (cytosol)
   Genes: Streptococcus_criceti_MAG_02__testmultiplegenomes.RAST.CDS.219

40. Deoxyadenosine aminohydrolase, EC 3.5.4.4
   H2O + H+ + Deoxyadenosine → Ammonium + Deoxyinosine  (cytosol)
   Genes: Streptococcus_criceti_MAG_02__testmultiplegenomes.RAST.CDS.396

41. ATP dGMP phosphotransferase, EC 2.7.4.12, 2.7.4.8
   ATP + H+ + DGMP ⇌ ADP + DGDP  (cytosol)
   Genes: Streptococcus_criceti_MAG_02__testmultiplegenomes.RAST.CDS.928

42. XTP pyrophosphohydrolase, EC 3.6.1.-, 3.6.1.19, 3.6.1.66
   H2O + XTP → 2 H+ + Diphosphate + Xanthosine 5'-phosphate  (cytosol)
   Genes: Streptococcus_criceti_MAG_02__testmultiplegenomes.RAST.CDS.1143

43. 2 Deoxyinosine 5 triphosphate pyrophosphohydrolase, EC 3.6.1.-, 3.6.1.19
   H2O + DITP(4-) → 2 H+ + Diphosphate + DIMP C10H12N4O7P  (cytosol)
   Genes: Streptococcus_criceti_MAG_02__testmultiplegenomes.RAST.CDS.1143

44. 1 5 Phosphoribosyl 5 amino 4 carboxyimidazole L aspartate ligase ADP forming, EC 6.3.2.6
   ATP + L-Aspartate + 5-amino-1-(5-phospho-D-ribosyl)imidazole-4-carboxylate → H+ + ADP + Phosphate + (S)-2-[5-Amino-1-(5-phospho-D-ribosyl)imidazole-4-carboxamido]succinate  (cytosol)
   Genes: Streptococcus_criceti_MAG_02__testmultiplegenomes.RAST.CDS.3242

45. R06605
   5hxudidzcba → CO2 + alltn_R  (cytosol)
   Genes: unknown gene

46. 2 Deoxyadenosine 5 diphosphate oxidized thioredoxin 2 oxidoreductase, EC 1.17.4.1
   ADP + Reduced thioredoxin → H2O + DADP + Oxidized thioredoxin  (cytosol)
   Genes: Streptococcus_criceti_MAG_02__testmultiplegenomes.RAST.CDS.1563 or Streptococcus_criceti_MAG_02__testmultiplegenomes.RAST.CDS.1402

47. 2 Deoxyadenosine 5 triphosphate oxydized thioredoxin 2 oxidoreductase, EC 1.17.4.2
   ATP + Reduced thioredoxin → H2O + DATP + Oxidized thioredoxin  (cytosol)
   Genes: Streptococcus_criceti_MAG_02__testmultiplegenomes.RAST.CDS.2854 or Streptococcus_criceti_MAG_02__testmultiplegenomes.RAST.CDS.3452

48. 2 Deoxyguanosine 5 diphosphate oxidized thioredoxin 2 oxidoreductase, EC 1.17.4.1
   GDP + Reduced thioredoxin → H2O + DGDP + Oxidized thioredoxin  (cytosol)
   Genes: Streptococcus_criceti_MAG_02__testmultiplegenomes.RAST.CDS.1563 or Streptococcus_criceti_MAG_02__testmultiplegenomes.RAST.CDS.3305 or Streptococcus_criceti_MAG_02__testmultiplegenomes.RAST.CDS.1402

49. 2 Deoxyguanosine 5 triphosphate oxydized thioredoxin 2 oxidoreductase, EC 1.17.4.2
   GTP + Reduced thioredoxin → H2O + DGTP + Oxidized thioredoxin  (cytosol)
   Genes: Streptococcus_criceti_MAG_02__testmultiplegenomes.RAST.CDS.2854 or Streptococcus_criceti_MAG_02__testmultiplegenomes.RAST.CDS.3452

Genes: Streptococcus_criceti_MAG_02__testmultiplegenomes.RAST.CDS.2709, Streptococcus_criceti_MAG_02__testmultiplegenomes.RAST.CDS.219, Streptococcus_criceti_MAG_02__testmultiplegenomes.RAST.CDS.377, Streptococcus_criceti_MAG_02__testmultiplegenomes.RAST.CDS.928, Streptococcus_criceti_MAG_02__testmultiplegenomes.RAST.CDS.1877, Streptococcus_criceti_MAG_02__testmultiplegenomes.RAST.CDS.3009, Streptococcus_criceti_MAG_02__testmultiplegenomes.RAST.CDS.1143, Streptococcus_criceti_MAG_02__testmultiplegenomes.RAST.CDS.1189, Streptococcus_criceti_MAG_02__testmultiplegenomes.RAST.CDS.3602, Streptococcus_criceti_MAG_02__testmultiplegenomes.RAST.CDS.3158, Streptococcus_criceti_MAG_02__testmultiplegenomes.RAST.CDS.3598, Streptococcus_criceti_MAG_02__testmultiplegenomes.RAST.CDS.3586, Streptococcus_criceti_MAG_02__testmultiplegenomes.RAST.CDS.3105, Streptococcus_criceti_MAG_02__testmultiplegenomes.RAST.CDS.1555, Streptococcus_criceti_MAG_02__testmultiplegenomes.RAST.CDS.2070, Streptococcus_criceti_MAG_02__testmultiplegenomes.RAST.CDS.1828, Streptococcus_criceti_MAG_02__testmultiplegenomes.RAST.CDS.396, Streptococcus_criceti_MAG_02__testmultiplegenomes.RAST.CDS.2315, Streptococcus_criceti_MAG_02__testmultiplegenomes.RAST.CDS.2160, Streptococcus_criceti_MAG_02__testmultiplegenomes.RAST.CDS.222, Streptococcus_criceti_MAG_02__testmultiplegenomes.RAST.CDS.1159, Streptococcus_criceti_MAG_02__testmultiplegenomes.RAST.CDS.3601, Streptococcus_criceti_MAG_02__testmultiplegenomes.RAST.CDS.3600, Streptococcus_criceti_MAG_02__testmultiplegenomes.RAST.CDS.3241, Streptococcus_criceti_MAG_02__testmultiplegenomes.RAST.CDS.3242, Streptococcus_criceti_MAG_02__testmultiplegenomes.RAST.CDS.1563, Streptococcus_criceti_MAG_02__testmultiplegenomes.RAST.CDS.1402, Streptococcus_criceti_MAG_02__testmultiplegenomes.RAST.CDS.2854, Streptococcus_criceti_MAG_02__testmultiplegenomes.RAST.CDS.3452, Streptococcus_criceti_MAG_02__testmultiplegenomes.RAST.CDS.3305

Subsystem: Purine metabolism